Lipoic acid metabolism - Rhodococcus sp. NyZ502
KEGG pathway rhny00785
Organism: Rhodococcus sp. NyZ502 (Prokaryotes > Bacteria > Actinomycetota > Rhodococcus)
Projected from a reference pathway through KEGG orthologs, so not all of it need apply to this organism.
Only part of this genome's gene assignments is listed here.
Class: Metabolism > Metabolism of cofactors and vitamins

Lipoic acid biosynthesis, plants and bacteria, octanoyl-ACP => dihydrolipoyl-E2/H (module M00881, complete in this genome)
Step 1: Octanoyl-[acp] => [Lipoyl-carrier protein E2]-N6-octanoyl-L-lysine. Octanoyl-[acp] + Lipoyl-carrier protein E2 <=> [Lipoyl-carrier protein E2]-N6-octanoyl-L-lysine + Acyl-carrier protein (R12427, EC 2.3.1.181). Catalysed by lipoyl(octanoyl) transferase: lipB (ACBG85_16950).
Step 2: [Lipoyl-carrier protein E2]-N6-octanoyl-L-lysine => Enzyme N6-(dihydrolipoyl)lysine. [Lipoyl-carrier protein E2]-N6-octanoyl-L-lysine + [Fe-S] cluster scaffold protein carrying a [4Fe-4S]2+ cluster + 2 S-Adenosyl-L-methionine + 2 Reduced [2Fe-2S] ferredoxin + 8 H+ <=> Enzyme N6-(dihydrolipoyl)lysine + [Fe-S] cluster scaffold protein + 2 Hydrogen sulfide + 4 Fe2+ + 2 L-Methionine + 2 5'-Deoxyadenosine + 2 Oxidized [2Fe-2S] ferredoxin (R12423, EC 2.8.1.8). Catalysed by lipoyl synthase: lipA (ACBG85_16955), lipA (ACBG85_23845).
Step 3: From the substrate of step 1: Octanoyl-[acp] => [Glycine cleavage system H]-N6-octanoyl-L-lysine. Octanoyl-[acp] + Glycine cleavage system H <=> [Glycine cleavage system H]-N6-octanoyl-L-lysine + Acyl-carrier protein (R12428, EC 2.3.1.181). Catalysed by lipoyl(octanoyl) transferase: lipB.
Step 4: [Glycine cleavage system H]-N6-octanoyl-L-lysine => Dihydrolipoylprotein. [Glycine cleavage system H]-N6-octanoyl-L-lysine + [Fe-S] cluster scaffold protein carrying a [4Fe-4S]2+ cluster + 2 S-Adenosyl-L-methionine + 2 Reduced [2Fe-2S] ferredoxin + 8 H+ <=> Dihydrolipoylprotein + [Fe-S] cluster scaffold protein + 2 Hydrogen sulfide + 4 Fe2+ + 2 L-Methionine + 2 5'-Deoxyadenosine + 2 Oxidized [2Fe-2S] ferredoxin (R12424, EC 2.8.1.8). Catalysed by lipoyl synthase: lipA.

Glycine cleavage system (module M00621, partly present)
Step 1: Glycine + Lipoylprotein => [Protein]-S8-aminomethyldihydrolipoyllysine + CO2. Reaction R03425.
Step 2: [Protein]-S8-aminomethyldihydrolipoyllysine + Tetrahydrofolate <=> Dihydrolipoylprotein + 5,10-Methylenetetrahydrofolate + Ammonia (R04125, EC 2.1.2.10). Catalysed by glycine cleavage system T protein (aminomethyltransferase): gcvT (ACBG85_16925).
Step 3: Dihydrolipoylprotein <=> Lipoylprotein. Dihydrolipoylprotein + NAD+ <=> Lipoylprotein + NADH + H+ (R03815, EC 1.8.1.4). Catalysed by dihydrolipoyl dehydrogenase: lpdA (ACBG85_07700), lpdA (ACBG85_21850), lpdA (ACBG85_23895), lpdA (ACBG85_28710).
Step 4: From the substrate of step 2: Glycine + Tetrahydrofolate => Ammonia + 5,10-Methylenetetrahydrofolate. Glycine + Tetrahydrofolate + NAD+ <=> 5,10-Methylenetetrahydrofolate + Ammonia + CO2 + NADH + H+ (R01221, EC 1.4.1.27). Catalysed by dihydrolipoyl dehydrogenase: lpdA; glycine cleavage system T protein (aminomethyltransferase): gcvT; glycine cleavage system H protein: gcvH (ACBG85_15175).

Further reactions
  Enzyme N6-(dihydrolipoyl)lysine <=> Enzyme N6-(lipoyl)lysine. Enzyme N6-(dihydrolipoyl)lysine + NAD+ <=> Enzyme N6-(lipoyl)lysine + NADH + H+ (R07618, EC 1.8.1.4). Catalysed by dihydrolipoyl dehydrogenase: lpdA.
  Links Thiamin diphosphate + 3-Methyl-2-oxobutanoic acid and 2-Methyl-1-hydroxypropyl-ThPP. 3-Methyl-2-oxobutanoic acid + Thiamin diphosphate <=> 2-Methyl-1-hydroxypropyl-ThPP + CO2 (R07599, EC 1.2.4.4). Catalysed by 2-oxoisovalerate dehydrogenase E1 component subunit alpha: pdhA (ACBG85_18885), pdhA (ACBG85_28725); 2-oxoisovalerate dehydrogenase E1 component subunit beta: ACBG85_28720.
  Links 2-Methyl-1-hydroxypropyl-ThPP + Enzyme N6-(lipoyl)lysine and Thiamin diphosphate + [Dihydrolipoyllysine-residue (2-methylpropanoyl)transferase] S-(2-methylpropanoyl)dihydrolipoyllysine. 2-Methyl-1-hydroxypropyl-ThPP + Enzyme N6-(lipoyl)lysine <=> [Dihydrolipoyllysine-residue (2-methylpropanoyl)transferase] S-(2-methylpropanoyl)dihydrolipoyllysine + Thiamin diphosphate (R07600, EC 1.2.4.4). Catalysed by 2-oxoisovalerate dehydrogenase E1 component subunit alpha: pdhA; 2-oxoisovalerate dehydrogenase E1 component subunit beta: ACBG85_28720.
  Links Thiamin diphosphate + 4-Methyl-2-oxopentanoate and 3-Methyl-1-hydroxybutyl-ThPP. 4-Methyl-2-oxopentanoate + Thiamin diphosphate <=> 3-Methyl-1-hydroxybutyl-ThPP + CO2 (R07601, EC 1.2.4.4). Catalysed by 2-oxoisovalerate dehydrogenase E1 component subunit alpha: pdhA; 2-oxoisovalerate dehydrogenase E1 component subunit beta: ACBG85_28720.
  Links 3-Methyl-1-hydroxybutyl-ThPP + Enzyme N6-(lipoyl)lysine and Thiamin diphosphate + [Dihydrolipoyllysine-residue (2-methylpropanoyl)transferase] S-(3-methylbutanoyl)dihydrolipoyllysine. 3-Methyl-1-hydroxybutyl-ThPP + Enzyme N6-(lipoyl)lysine <=> [Dihydrolipoyllysine-residue (2-methylpropanoyl)transferase] S-(3-methylbutanoyl)dihydrolipoyllysine + Thiamin diphosphate (R07602, EC 1.2.4.4). Catalysed by 2-oxoisovalerate dehydrogenase E1 component subunit alpha: pdhA; 2-oxoisovalerate dehydrogenase E1 component subunit beta: ACBG85_28720.
  Links Thiamin diphosphate + (S)-3-Methyl-2-oxopentanoic acid and 2-Methyl-1-hydroxybutyl-ThPP. (S)-3-Methyl-2-oxopentanoic acid + Thiamin diphosphate <=> 2-Methyl-1-hydroxybutyl-ThPP + CO2 (R07603, EC 1.2.4.4). Catalysed by 2-oxoisovalerate dehydrogenase E1 component subunit alpha: pdhA; 2-oxoisovalerate dehydrogenase E1 component subunit beta: ACBG85_28720.
  Links 2-Methyl-1-hydroxybutyl-ThPP + Enzyme N6-(lipoyl)lysine and Thiamin diphosphate + [Dihydrolipoyllysine-residue (2-methylpropanoyl)transferase] S-(2-methylbutanoyl)dihydrolipoyllysine. 2-Methyl-1-hydroxybutyl-ThPP + Enzyme N6-(lipoyl)lysine <=> [Dihydrolipoyllysine-residue (2-methylpropanoyl)transferase] S-(2-methylbutanoyl)dihydrolipoyllysine + Thiamin diphosphate (R07604, EC 1.2.4.4). Catalysed by 2-oxoisovalerate dehydrogenase E1 component subunit alpha: pdhA; 2-oxoisovalerate dehydrogenase E1 component subunit beta: ACBG85_28720.

Modules complete in this genome
  Lipoic acid biosynthesis, plants and bacteria, octanoyl-ACP => dihydrolipoyl-E2/H (M00881)
